Pathway: Peptidoglycan biosynthesis - Mycobacterium tuberculosis CCDC5079
KEGG pathway mte00550
Organism: Mycobacterium tuberculosis CCDC5079 (Prokaryotes > Bacteria > Actinomycetota > Mycobacterium)
The steps and any description are KEGG's general ones. This genome's genes are matched to them by orthology.
Class: Metabolism > Glycan biosynthesis and metabolism

Peptidoglycan is a macromolecule made of long aminosugar strands cross-linked by short peptides. It forms the cell wall in bacteria surrounding the cytoplasmic membrane. The glycan strands are typically comprised of repeating N-acetylglucosamine (GlcNAc) and N-acetylmuramic acid (MurNAc) disaccharides. Each MurNAc is linked to a peptide of three to five amino acid residues. Disaccharide subunits are first assembled on the cytoplasmic side of the bacterial membrane on a polyisoprenoid anchor (lipid I and II). Polymerization of disaccharide subunits by transglycosylases and cross-linking of glycan strands by transpeptidases occur on the other side of the membrane. Bacterial cell wall biosynthesis inhibitors form a major class of antibiotics.

Reactions:
UDP-N-acetyl-alpha-D-glucosamine => UDP-N-acetyl-3-(1-carboxyvinyl)-D-glucosamine. Phosphoenolpyruvate + UDP-N-acetyl-alpha-D-glucosamine <=> UDP-N-acetyl-3-(1-carboxyvinyl)-D-glucosamine + Orthophosphate (R00660, EC 2.5.1.7). Catalysed by UDP-N-acetylglucosamine 1-carboxyvinyltransferase: CCDC5079_1217.
UDP-N-acetyl-3-(1-carboxyvinyl)-D-glucosamine => UDP-N-acetylmuramate. UDP-N-acetylmuramate + NAD+ <=> UDP-N-acetyl-3-(1-carboxyvinyl)-D-glucosamine + NADH + H+ (R03191, EC 1.3.1.98). Catalysed by UDP-N-acetylmuramate dehydrogenase: CCDC5079_0451.
UDP-N-acetylmuramate => UDP-N-acetylmuramoyl-L-alanine. ATP + UDP-N-acetylmuramate + L-Alanine <=> ADP + Orthophosphate + UDP-N-acetylmuramoyl-L-alanine (R03193, EC 6.3.2.8). Catalysed by UDP-N-acetylmuramate--alanine ligase: CCDC5079_1989.
UDP-N-acetylmuramoyl-L-alanine => UDP-N-acetylmuramoyl-L-alanyl-D-glutamate. ATP + UDP-N-acetylmuramoyl-L-alanine + D-Glutamate <=> ADP + Orthophosphate + UDP-N-acetylmuramoyl-L-alanyl-D-glutamate (R02783, EC 6.3.2.9). Catalysed by UDP-N-acetylmuramoylalanine--D-glutamate ligase: CCDC5079_1992.
UDP-N-acetylmuramoyl-L-alanyl-gamma-D-glutamyl-L-lysine + D-Alanyl-D-alanine => UDPMurNAc(oyl-L-Ala-D-gamma-Glu-L-Lys-D-Ala-D-Ala). ATP + UDP-N-acetylmuramoyl-L-alanyl-gamma-D-glutamyl-L-lysine + D-Alanyl-D-alanine <=> ADP + Orthophosphate + UDPMurNAc(oyl-L-Ala-D-gamma-Glu-L-Lys-D-Ala-D-Ala) (R04573, EC 6.3.2.10). Catalysed by UDP-N-acetylmuramoyl-tripeptide--D-alanyl-D-alanine ligase: CCDC5079_1994.
UDPMurNAc(oyl-L-Ala-D-gamma-Glu-L-Lys-D-Ala-D-Ala) + di-trans,poly-cis-Undecaprenyl phosphate => MurAc(oyl-L-Ala-D-gamma-Glu-L-Lys-D-Ala-D-Ala)-diphospho-undecaprenol. UDPMurNAc(oyl-L-Ala-D-gamma-Glu-L-Lys-D-Ala-D-Ala) + di-trans,poly-cis-Undecaprenyl phosphate <=> UMP + MurAc(oyl-L-Ala-D-gamma-Glu-L-Lys-D-Ala-D-Ala)-diphospho-undecaprenol (R05629, EC 2.7.8.13). Catalysed by phospho-N-acetylmuramoyl-pentapeptide-transferase: CCDC5079_1993.
MurAc(oyl-L-Ala-D-gamma-Glu-L-Lys-D-Ala-D-Ala)-diphospho-undecaprenol => Undecaprenyl-diphospho-N-acetylmuramoyl-(N-acetylglucosamine)-L-alanyl-gamma-D-glutamyl-L-lysyl-D-alanyl-D-alanine. MurAc(oyl-L-Ala-D-gamma-Glu-L-Lys-D-Ala-D-Ala)-diphospho-undecaprenol + UDP-N-acetyl-alpha-D-glucosamine <=> Undecaprenyl-diphospho-N-acetylmuramoyl-(N-acetylglucosamine)-L-alanyl-gamma-D-glutamyl-L-lysyl-D-alanyl-D-alanine + UDP (R05662, EC 2.4.1.227). Catalysed by UDP-N-acetylglucosamine--N-acetylmuramyl-(pentapeptide) pyrophosphoryl-undecaprenol N-acetylglucosamine transferase: CCDC5079_1990.
Undecaprenyl-diphospho-N-acetylmuramoyl-(N-acetylglucosamine)-L-alanyl-gamma-D-glutamyl-L-lysyl-D-alanyl-D-alanine => Undecaprenyl-diphospho-N-acetylmuramoyl-(N-acetylglucosamine)-L-alanyl-D-isoglutaminyl-L-lysyl-D-alanyl-D-alanine. ATP + Undecaprenyl-diphospho-N-acetylmuramoyl-(N-acetylglucosamine)-L-alanyl-gamma-D-glutamyl-L-lysyl-D-alanyl-D-alanine + Ammonia <=> ADP + Orthophosphate + Undecaprenyl-diphospho-N-acetylmuramoyl-(N-acetylglucosamine)-L-alanyl-D-isoglutaminyl-L-lysyl-D-alanyl-D-alanine (R05030, EC 6.3.5.13). Catalysed by lipid II isoglutaminyl synthase (glutamine-hydrolysing): CCDC5079_3445; lipid II isoglutaminyl synthase (glutamine-hydrolysing): CCDC5079_3444.
UDP-N-acetylmuramoyl-L-alanyl-D-glutamate => UDP-N-acetylmuramoyl-L-alanyl-gamma-D-glutamyl-meso-2,6-diaminopimelate. ATP + UDP-N-acetylmuramoyl-L-alanyl-D-glutamate + meso-2,6-Diaminoheptanedioate <=> ADP + Orthophosphate + UDP-N-acetylmuramoyl-L-alanyl-gamma-D-glutamyl-meso-2,6-diaminopimelate (R02788, EC 6.3.2.13). Catalysed by UDP-N-acetylmuramoyl-L-alanyl-D-glutamate--2,6-diaminopimelate ligase: CCDC5079_1996.
UDP-N-acetylmuramoyl-L-alanyl-gamma-D-glutamyl-meso-2,6-diaminopimelate + D-Alanyl-D-alanine => UDP-N-acetylmuramoyl-L-alanyl-D-glutamyl-6-carboxy-L-lysyl-D-alanyl-D-alanine. ATP + UDP-N-acetylmuramoyl-L-alanyl-gamma-D-glutamyl-meso-2,6-diaminopimelate + D-Alanyl-D-alanine <=> ADP + Orthophosphate + UDP-N-acetylmuramoyl-L-alanyl-D-glutamyl-6-carboxy-L-lysyl-D-alanyl-D-alanine (R04617, EC 6.3.2.10). Catalysed by UDP-N-acetylmuramoyl-tripeptide--D-alanyl-D-alanine ligase: CCDC5079_1994.
UDP-N-acetylmuramoyl-L-alanyl-D-glutamyl-6-carboxy-L-lysyl-D-alanyl-D-alanine + di-trans,poly-cis-Undecaprenyl phosphate => Undecaprenyl-diphospho-N-acetylmuramoyl-L-alanyl-D-glutamyl-meso-2,6-diaminopimeloyl-D-alanyl-D-alanine. UDP-N-acetylmuramoyl-L-alanyl-D-glutamyl-6-carboxy-L-lysyl-D-alanyl-D-alanine + di-trans,poly-cis-Undecaprenyl phosphate <=> UMP + Undecaprenyl-diphospho-N-acetylmuramoyl-L-alanyl-D-glutamyl-meso-2,6-diaminopimeloyl-D-alanyl-D-alanine (R05630, EC 2.7.8.13). Catalysed by phospho-N-acetylmuramoyl-pentapeptide-transferase: CCDC5079_1993.
Undecaprenyl-diphospho-N-acetylmuramoyl-L-alanyl-D-glutamyl-meso-2,6-diaminopimeloyl-D-alanyl-D-alanine => Undecaprenyl-diphospho-N-acetylmuramoyl-(N-acetylglucosamine)-L-alanyl-D-glutamyl-meso-2,6-diaminopimeloyl-D-alanyl-D-alanine. Undecaprenyl-diphospho-N-acetylmuramoyl-L-alanyl-D-glutamyl-meso-2,6-diaminopimeloyl-D-alanyl-D-alanine + UDP-N-acetyl-alpha-D-glucosamine <=> Undecaprenyl-diphospho-N-acetylmuramoyl-(N-acetylglucosamine)-L-alanyl-D-glutamyl-meso-2,6-diaminopimeloyl-D-alanyl-D-alanine + UDP (R05032, EC 2.4.1.227). Catalysed by UDP-N-acetylglucosamine--N-acetylmuramyl-(pentapeptide) pyrophosphoryl-undecaprenol N-acetylglucosamine transferase: CCDC5079_1990.
UDP-N-acetyl-3-(1-carboxyvinyl)-D-glucosamine => UDP-N-acetylmuramate. UDP-N-acetylmuramate + NADP+ <=> UDP-N-acetyl-3-(1-carboxyvinyl)-D-glucosamine + NADPH + H+ (R03192, EC 1.3.1.98). Catalysed by UDP-N-acetylmuramate dehydrogenase: CCDC5079_0451.
D-Alanine <=> D-Alanyl-D-alanine. ATP + 2 D-Alanine <=> ADP + Orthophosphate + D-Alanyl-D-alanine (R01150, EC 6.3.2.4). Catalysed by D-alanine-D-alanine ligase: CCDC5079_2737.
di-trans,poly-cis-Undecaprenyl diphosphate => di-trans,poly-cis-Undecaprenyl phosphate. di-trans,poly-cis-Undecaprenyl diphosphate + H2O <=> di-trans,poly-cis-Undecaprenyl phosphate + Orthophosphate (R05627, EC 3.6.1.27). Catalysed by undecaprenyl-diphosphatase: CCDC5079_1974.

Other genes on the map:
CCDC5079_2001: penicillin-binding membrane protein pbpB [K03587; EC 3.4.16.4]
CCDC5079_0016: penicillin-binding protein pbpA [K05364]
CCDC5079_2668: D-alanyl-D-alanine carboxypeptidase dacB2 [K07258; EC 3.4.16.4]
CCDC5079_3080: putative penicillin-binding protein [K07258; EC 3.4.16.4]
CCDC5079_3362: hypothetical protein [K07259; EC 3.4.16.4, 3.4.21.-]
